Cardiolipin Biosynthesis CL(12:0/13:0/i-19:0/i-22:0) (PW191581)

Organism: Homo sapiens
Category: Metabolic

Summary
Cardiolipin (CL) is an important component of the inner mitochondrial membrane where it constitutes about 20% of the total lipid composition. It is essential for the optimal function of numerous enzymes that are involved in mitochondrial energy metabolism (Wikipedia). Cardiolipin biosynthesis occurs mainly in the mitochondria, but there also exists an alternative synthesis route for CDP-diacylglycerol that takes place in the endoplasmic reticulum. This second route may supplement this pathway. All membrane-localized enzymes are coloured dark green in the image. First, dihydroxyacetone phosphate (or glycerone phosphate) from glycolysis is used by the cytosolic enzyme glycerol-3-phosphate dehydrogenase [NAD(+)] to synthesize sn-glycerol 3-phosphate. Second, the mitochondrial outer membrane enzyme glycerol-3-phosphate acyltransferase esterifies an acyl-group to the sn-1 position of sn-glycerol 3-phosphate to form 1-acyl-sn-glycerol 3-phosphate (lysophosphatidic acid or LPA). Third, the enzyme 1-acyl-sn-glycerol-3-phosphate acyltransferase converts LPA into phosphatidic acid (PA or 1,2-diacyl-sn-glycerol 3-phosphate) by esterifying an acyl-group to the sn-2 position of the glycerol backbone. PA is then transferred to the inner mitochondrial membrane to continue cardiolipin synthesis. Fourth, magnesium-dependent phosphatidate cytidylyltransferase catalyzes the conversion of PA into CDP-diacylglycerol. Fifth, CDP-diacylglycerol--glycerol-3-phosphate 3-phosphatidyltransferase synthesizes phosphatidylglycerophosphate (PGP). Sixth, phosphatidylglycerophosphatase and protein-tyrosine phosphatase dephosphorylates PGP to form phosphatidylglycerol (PG). Last, cardiolipin synthase catalyzes the synthesis of cardiolipin by transferring a phosphatidyl group from a second CDP-diacylglycerol to PG. It requires a divalent metal cation cofactor.

Proteins
Glycerol-3-phosphate dehydrogenase [NAD(+)], cytoplasmic (GPD1, P21695); 1-Acyl-sn-glycerol-3-phosphate acyltransferase epsilon (AGPAT5, Q9NUQ2); Phosphatidate cytidylyltransferase 2 (CDS2, O95674); CDP-diacylglycerol--glycerol-3-phosphate 3-phosphatidyltransferase, mitochondrial (PGS1, Q32NB8); Phosphatidylglycerophosphatase and protein-tyrosine phosphatase 1 (PTPMT1, Q8WUK0); Cardiolipin synthase (CRLS1, Q9UJA2); Glycerol-3-phosphate acyltransferase

Genes in the diagram
GPAM

Metabolites
CDP-DG(i-19:0/i-22:0); Coenzyme A; Cytidine monophosphate; Cytidine triphosphate; Dihydroxyacetone phosphate; Glycerol 3-phosphate; Hydrogen Ion; Lauroyl-CoA; LysoPA(12:0/0:0); NAD; NADH; PG(16:0/16:0); Phosphate; Pyrophosphate; Tridecanoyl-CoA; Water

Reactions among these elements
1. Dihydroxyacetone phosphate + NADH => Glycerol 3-phosphate + NAD; catalysed by Glycerol-3-phosphate dehydrogenase [NAD(+)], cytoplasmic (GPD1)
2. Lauroyl-CoA + Glycerol 3-phosphate => Coenzyme A + LysoPA(12:0/0:0); catalysed by Glycerol-3-phosphate acyltransferase (GPAM), glycerol-3-phosphate acyltransferase

References
PMID 16678169, PMID 21173190, PMID 22409430, PMID 18238778, PMID 16460752